Heme synthesis in Methylobacterium mesophilicum SR1.6/6
Subsystem of AGORA 1.03 Methylobacterium mesophilicum SR1.6/6, a genome-scale metabolic model of Methylobacterium mesophilicum SR1.6/6. It holds 9 reactions and 8 genes.

1. Ferrochelatase, Cytosol (FCLTc)
   Fe2+ + Protoporphyrin -> 2 H+ + Protoheme  (cytosol)
   Genes: g.32388.CDS.4904

2. Heme O synthase (HEMEOS), EC 2.5.1.-
   Farnesyl diphosphate + H2O + Protoheme -> Heme O + Diphosphate  (cytosol)
   Genes: g.32388.CDS.487

3. glutamate-1-semialdehyde aminotransferase (G1SAT), EC 5.4.3.8
   L-Glutamate 1-semialdehyde <-> 5-Amino-4-oxopentanoate  (cytosol)
   Genes: g.32388.CDS.974

4. Porphobilinogen Synthase (PPBNGS), EC 4.2.1.24
   2 5-Amino-4-oxopentanoate -> 2 H2O + H+ + Porphobilinogen  (cytosol)
   Genes: g.32388.CDS.1688

5. Hydroxymethylbilane Synthase (HMBS), EC 2.5.1.61, 4.3.1.8
   H2O + 4 Porphobilinogen -> Hydroxymethylbilane + 4 Ammonium  (cytosol)
   Genes: g.32388.CDS.551

6. Uroporphyrinogen-Iii Synthase (UPP3S), EC 4.2.1.75
   Hydroxymethylbilane -> H2O + Uroporphyrinogen III  (cytosol)
   Genes: g.32388.CDS.4360

7. Uroporphyrinogen Decarboxylase (Uroporphyrinogen Iii) (UPPDC1), EC 4.1.1.37
   4 H+ + Uroporphyrinogen III -> 4 CO2 + Coproporphyrinogen III  (cytosol)
   Genes: g.32388.CDS.3684

8. Coproporphyrinogen Oxidase (O2 Required) (CPPPGO), EC 1.3.3.3
   Coproporphyrinogen III + 2 H+ + O2 -> 2 CO2 + 2 H2O + Protoporphyrinogen IX  (cytosol)
   Genes: g.32388.CDS.573

9. uroporphyrinogen decarboxylase (uroporphyrinogen I) (UPPDC2b)
   UroporphyrinogenI + 4 H+ -> 4 CO2 + Coproporphyrinogen I  (cytosol)
   Genes: g.32388.CDS.3684